Cardiolipin Biosynthesis CL(i-14:0/i-12:0/a-21:0/a-21:0) (SMP0061723, PW062675)

Organism: Homo sapiens
Category: Disease

Description
Cardiolipin (CL) is an important component of the inner mitochondrial membrane where it constitutes about 20% of the total lipid composition. It is essential for the optimal function of numerous enzymes that are involved in mitochondrial energy metabolism. (Wikipedia) Cardiolipin biosynthesis occurs mainly in the mitochondria, but there also exists an alternative synthesis route for CDP-diacylglycerol that takes place in the endoplasmic reticulum. This second route may supplement this pathway. All membrane-localized enzymes are coloured dark green in the image. First, dihydroxyacetone phosphate (or glycerone phosphate) from glycolysis is used by the cytosolic enzyme glycerol-3-phosphate dehydrogenase [NAD(+)] to synthesize sn-glycerol 3-phosphate. Second, the mitochondrial outer membrane enzyme glycerol-3-phosphate acyltransferase esterifies an acyl-group to the sn-1 position of sn-glycerol 3-phosphate to form 1-acyl-sn-glycerol 3-phosphate (lysophosphatidic acid or LPA). Third, the enzyme 1-acyl-sn-glycerol-3-phosphate acyltransferase converts LPA into phosphatidic acid (PA or 1,2-diacyl-sn-glycerol 3-phosphate) by esterifying an acyl-group to the sn-2 position of the glycerol backbone. PA is then transferred to the inner mitochondrial membrane to continue cardiolipin synthesis. Fourth, magnesium-dependent phosphatidate cytidylyltransferase catalyzes the conversion of PA into CDP-diacylglycerol. Fifth, CDP-diacylglycerol--glycerol-3-phosphate 3-phosphatidyltransferase synthesizes phosphatidylglycerophosphate (PGP). Sixth, phosphatidylglycerophosphatase and protein-tyrosine phosphatase dephosphorylates PGP to form phosphatidylglycerol (PG). Last, cardiolipin synthase catalyzes the synthesis of cardiolipin by transferring a phosphatidyl group from a second CDP-diacylglycerol to PG. It requires a divalent metal cation cofactor. Newly synthesized cardiolipins undergo remodeling, a process carried out by the enzyme tafazzin. A mutated tafazzin gene disrupts this post-synthetic remodeling and causes Barth syndrome (BTHS), an X-linked human disease (PMID: 16973164). BTHS patients seem to lack acyl specificity and consequently, many potential cardiolipin species can exist (PMID: 16226238).

Reactions and transport
1. NADH + Dihydroxyacetone phosphate + Hydrogen Ion => NAD + Glycerol 3-phosphate; catalysed by Glycerol-3-phosphate dehydrogenase [NAD(+)], cytoplasmic (GPD1)
2. Isotetradecanoyl-CoA + Glycerol 3-phosphate => Coenzyme A + LPA(i-14:0/0:0); catalysed by Glycerol-3-phosphate acyltransferase 1, mitochondrial (GPAM)
3. LPA(i-14:0/0:0) + Isododecanoyl-CoA => Coenzyme A + PA(i-14:0/i-12:0); catalysed by 1-acyl-sn-glycerol-3-phosphate acyltransferase epsilon (AGPAT5)
4. PA(i-14:0/i-12:0) + Cytidine triphosphate => CDP-DG(i-14:0/i-12:0) + Pyrophosphate; catalysed by Phosphatidate cytidylyltransferase 2 (CDS2); EC 2.7.7.41
5. CDP-DG(i-14:0/i-12:0) + Glycerol 3-phosphate => Cytidine monophosphate + PGP(i-14:0/i-12:0); catalysed by CDP-diacylglycerol--glycerol-3-phosphate 3-phosphatidyltransferase, mitochondrial (PGS1); EC 2.7.8.5
6. Water + PGP(i-14:0/i-12:0) => PG(i-14:0/i-12:0) + Phosphate; catalysed by Phosphatidylglycerophosphatase and protein-tyrosine phosphatase 1 (PTPMT1)
7. PG(i-14:0/i-12:0) + CDP-DG(a-21:0/a-21:0) => Cytidine monophosphate + CL(i-14:0/i-12:0/a-21:0/a-21:0); catalysed by Cardiolipin synthase (CRLS1)

Linked pathways
Glycolysis via Dihydroxyacetone phosphate

Proteins
Phosphatidate cytidylyltransferase 2 (CDS2, O95674); Cardiolipin synthase (CRLS1, Q9UJA2); CDP-diacylglycerol--glycerol-3-phosphate 3-phosphatidyltransferase, mitochondrial (PGS1, Q32NB8); Glycerol-3-phosphate acyltransferase 1, mitochondrial (GPAM, Q9HCL2); Glycerol-3-phosphate dehydrogenase [NAD(+)], cytoplasmic (GPD1, P21695); Phosphatidylglycerophosphatase and protein-tyrosine phosphatase 1 (PTPMT1, Q8WUK0); 1-acyl-sn-glycerol-3-phosphate acyltransferase epsilon (AGPAT5, Q9NUQ2)

Metabolites
CDP-DG(a-21:0/a-21:0); CDP-DG(i-14:0/i-12:0); CL(i-14:0/i-12:0/a-21:0/a-21:0); Coenzyme A; Cytidine monophosphate; Cytidine triphosphate; Dihydroxyacetone phosphate; Glycerol 3-phosphate; Hydrogen Ion; Isododecanoyl-CoA; Isotetradecanoyl-CoA; LPA(i-14:0/0:0); NAD; NADH; PA(i-14:0/i-12:0); PG(i-14:0/i-12:0); PGP(i-14:0/i-12:0); Phosphate; Pyrophosphate; Water

References
PMID 16678169, PMID 21173190, PMID 22409430, PMID 18238778, PMID 16460752, PMID 24549054, PMID 7772607, PMID 14702039, PMID 17974005